Tyrosine metabolism in Campylobacter jejuni subsp jejuni LMG 23216
Subsystem of AGORA2 Campylobacter jejuni subsp jejuni LMG 23216, a genome-scale metabolic model of Campylobacter jejuni subsp jejuni LMG 23216, version 2.01. It holds 8 reactions and 13 genes.

- 3,4-Dihydroxymandelaldehyde + proton + Nicotinamide adenine dinucleotide - reduced <=> 3,4-Dihydroxyphenylethyleneglycol + Nicotinamide adenine dinucleotide in the cytosol. 3, 4-Dihydroxyphenylethyleneglycol:NAD+ Oxidoreductase (EC 1.1.1.1), encoded by CJE100_RS02920 or CJE100_RS06290 or WP_002870604.1.
- L-Arogenate + Nicotinamide adenine dinucleotide <=> Carbon dioxide + Nicotinamide adenine dinucleotide - reduced + L-tyrosine in the cytosol. Arogenate dehydrogenase (NAD+) (EC 1.3.1.43), encoded by 889239.3.11_24.peg.
- S-Adenosyl-L-methionine + Nicotinamide adenine dinucleotide phosphate - reduced + L-tyrosine <=> 5-Deoxyadenosine + proton + Iminoglycine + L-methionine + Nicotinamide adenine dinucleotide phosphate + p-Cresol in the cytosol. 2-iminoacetate synthase, encoded by 889239.3.236.peg.
- 2-Oxoglutarate + L-tyrosine <=> 3-(4-hydroxyphenyl)pyruvate + L-glutamate in the cytosol. Tyrosine Transaminase (EC 2.6.1.1, 2.6.1.5, 2.6.1.57, 2.6.1.9), encoded by 889239.3.1341_21.peg or 889239.3.1435_21.peg or 889239.3.447_17_20.peg or 889239.3.447_17_20.peg.
- Nicotinamide adenine dinucleotide + Prephenate => 3-(4-hydroxyphenyl)pyruvate + Carbon dioxide + Nicotinamide adenine dinucleotide - reduced in the cytosol. prephenate dehydrogenase (EC 1.3.1.12), encoded by 889239.3.11_24.peg.
- Nicotinamide adenine dinucleotide phosphate + Prephenate => 3-(4-hydroxyphenyl)pyruvate + Carbon dioxide + Nicotinamide adenine dinucleotide phosphate - reduced in the cytosol. PrephenateNADP+ oxidoreductase(decarboxylating) (EC 1.3.1.13), encoded by CJE100_RS07585 or WP_002860956.1.
- ATP + proton + Protein tyrosine <=> Protein Tyrosine Phosphate + ADP in the cytosol. ATP:[protein]-L-tyrosine O-phosphotransferase (receptor-type), encoded by WP_002871322.1 or WP_002871152.1.
- 2,5-dihydroxybenzoate + Hydrogen peroxide + proton <=> Gentisate aldehyde + Water + O2 in the cytosol. Aldehyde Oxidase Tyrosine Metabolism (EC 1.2.3.1), encoded by WP_002871148.1.

Genes: 889239.3.236.peg, CJE100_RS02920, CJE100_RS06290, WP_002870604.1, 889239.3.11_24.peg, CJE100_RS07585, WP_002860956.1, WP_002871322.1, WP_002871152.1, 889239.3.1341_21.peg, 889239.3.1435_21.peg, 889239.3.447_17_20.peg, WP_002871148.1